Cysteine and methionine metabolism in Bacteroides ovatus
Subsystem of 1912896.5 (emmamglass/ProbioticsAndWomensHealth), a genome-scale metabolic model of Bacteroides ovatus. It holds 22 reactions and 41 genes.
The model file names no subsystems; reactions are grouped by the subsystem or pathway that their identifiers have in BiGG, VMH, KEGG or MetaCyc, so a group may be only a fragment of its pathway.
Gene identifiers with a prefix, such as bxy:BXY_30180, appear to be sequence matches in KEGG and can belong to other species.

- (2R)-3-Sulfolactate + NAD <-> 3-Sulfopyruvate + NADH + H+ in the cytosol. (R)-2-hydroxyacid:NAD+ oxidoreductase (EC 1.1.1.272, 1.1.1.337), encoded by bxy:BXY_30180 or boa:Bovatus_02656.
- L-Cysteate + 2-Oxoglutarate <-> L-Glutamate + 3-Sulfopyruvate in the cytosol. L-Cysteate:2-oxoglutarate aminotransferase (EC 2.6.1.1), encoded by boa:Bovatus_02396 or metf:CFE53_03530 or boa:Bovatus_01560.
- 2-Oxoglutarate + 3-Sulfinoalanine <-> 3-Sulfinopyruvate + L-Glutamate in the cytosol. 3-Sulfino-L-Alanine:2-Oxoglutarate Aminotransferase (EC 2.6.1.1), encoded by boa:Bovatus_02396 or metf:CFE53_03530 or boa:Bovatus_01560.
- Mercaptopyruvate + L-Glutamate <-> 2-Oxoglutarate + L-Cysteine in the cytosol. CGT (EC 2.6.1.1, 2.6.1.3), encoded by boa:Bovatus_02396 or metf:CFE53_03530 or boa:Bovatus_01560.
- H2O + L-Cysteine -> NH3 + Pyruvate + H+ + H2S in the cytosol. L-Cysteine Hydrogen-Sulfide-Lyase (Deaminating; Pyruvate-Forming) (EC 4.1.99.1, 4.4.1.1, 4.4.1.28), encoded by boa:Bovatus_01432 or boa:Bovatus_04394 or mfe:Mefer_1194.
- L-Cystine + H2O <-> Thiocysteine + NH3 + Pyruvate in the cytosol. L-Cystine L-Cysteine-Lyase (Deaminating) (EC 4.4.1.1, 4.4.1.8), encoded by boa:Bovatus_01432 or boa:Bovatus_04394.
- H2S + O-Acetyl-L-homoserine -> Homocysteine + Acetate in the cytosol. O-Acetyl-L-Homoserine:Hydrogen Sulfide S-(3-Amino-3-Carboxypropyl)Transferase (EC 2.5.1.49, 4.2.99.10), encoded by boa:Bovatus_01942 or bxy:BXY_09990 or boa:Bovatus_04924.
- 5-Methyltetrahydrofolate + Homocysteine <-> L-Methionine + Tetrahydrofolate in the cytosol. 5-Methyltetrahydrofolate:L-homocysteine S-methyltransferase (EC 2.1.1.13), encoded by eel:EUBELI_01383 or dtu:Dtur_0729 or boa:Bovatus_00072 or parc:CI960_12965 or daa:AKL17_2636.
- H2O + L-Methionine + trdox <-> L-Methionine S-oxide + trdrd in the cytosol. L-methionine:oxidized-thioredoxin S-oxidoreductase (EC 1.8.4.13, 1.8.4.14), encoded by boa:Bovatus_01865.
- H2O + ATP + L-Methionine -> Phosphate + PPi + S-Adenosyl-L-methionine + H+ in the cytosol. Methionine Adenosyltransferase (EC 2.5.1.6), encoded by bxy:BXY_23560.
- DNA cytosine + S-Adenosyl-L-methionine <-> DNA 5-methylcytosine + S-Adenosyl-homocysteine + H+ in the cytosol. DNA (cytosine-5-)-methyltransferase (EC 2.1.1.37), encoded by amij:EQM06_00700 or mbh:MMB_0688 or boa:Bovatus_02619 or mani:DP067_03585 or echg:FY206_05140 or pdi:BDI_0861 or cat:CA2559_00245 or esu:EUS_06770 or ank:AnaeK_3948.
- H2O + S-Adenosyl-homocysteine <-> S-Ribosylhomocysteine + Adenine in the cytosol. S-Adenosyl-L-homocysteine homocysteinylribohydrolase (EC 3.2.2.9), encoded by alf:CFBP5473_19280 or bxy:BXY_35620.
- 5-Methylthioadenosine + H2O <-> 5-Methylthio-D-ribose + Adenine in the cytosol. 5'-methylthioadenosine nucleosidase (EC 3.2.2.16, 3.2.2.9), encoded by alf:CFBP5473_19280 or bxy:BXY_35620.
- methylthioribose-1-phosphate + Adenine -> Phosphate + 5-Methylthioadenosine in the cytosol. S-Methyl-5'-Thioadenosine:Phosphate S-Methyl-5-Thio-Alpha-D-Ribosyl-Transferase (EC 2.4.2.28), encoded by thef:E1B22_09150.
- H2O + S-Adenosyl-homocysteine <-> Homocysteine + Adenosine in the cytosol. ADENOSYLHOMOCYSTEINASE-RXN (EC 3.3.1.1), encoded by boa:Bovatus_02863.
- H2S + O-Acetyl-L-serine -> Acetate + L-Cysteine in the cytosol. Cysteine Synthase (EC 2.5.1.47, 2.5.1.65), encoded by boa:Bovatus_01910 or boa:Bovatus_03169 or pfla:Pflav_073950.
- 3-Sulfinoalanine + H+ <-> Sulfur dioxide + L-Alanine in the cytosol. 3-Sulfino-L-alanine 4-carboxy-lyase (EC 4.1.1.12), encoded by boa:Bovatus_00911.
- Acetyl-CoA + L-Serine <-> CoA + O-Acetyl-L-serine in the cytosol. Serine Acetyltransferase (EC 2.3.1.30), encoded by mpl:Mpal_1220 or bsym:CIT39_05030 or bxy:BXY_23850 or mbw:MSBRW_0528.
- L-Serine <-> Dehydroalanine + H2O in the cytosol. L-Serine hydro-lyase (deaminating) (EC 4.3.1.17), encoded by boa:Bovatus_04920.
- (2R)-2-azaniumyl-4-{[(2R)-2-azaniumyl-2-carboxylatoethyl]sulfanyl}butanoate + H2O -> NH3 + Pyruvate + Homocysteine in the cytosol. Beta-cystathionase (EC 4.4.1.8), encoded by boa:Bovatus_01432 or boa:Bovatus_04394.
- Succinyl-CoA + L-Homoserine -> O-Succinyl-L-homoserine + CoA in the cytosol. Homoserine O-Succinyltransferase (EC 2.3.1.46), encoded by boa:Bovatus_02394.
- Acetyl-CoA + L-Homoserine -> CoA + O-Acetyl-L-homoserine in the cytosol. Acetyl-CoA:L-homoserine O-acetyltransferase (EC 2.3.1.31), encoded by boa:Bovatus_02394.